One subsystem of 28025.0 (lanl/friendlyNets), a genome-scale metabolic model of Bifidobacterium animalis: 23 reactions and 20 genes.
The model file names no subsystems; reactions are grouped by the subsystem or pathway that their identifiers have in BiGG, VMH, KEGG or MetaCyc, so a group may be only a fragment of its pathway.

reaction | equation | compartment | EC | gene rule | PMID
ATP:L-aspartate 4-phosphotransferase | ATP + L-Aspartate <-> 4-Phospho-L-aspartate + ADP | cytosol | 2.7.2.4 | UQE63820.1 or UQE63819.1 | -
L-Aspartate-4-semialdehyde:NADP+ oxidoreductase (phosphorylating) | NADPH + H+ + 4-Phospho-L-aspartate -> NADP + Phosphate + L-Aspartate4-semialdehyde | cytosol | 1.2.1.11 | UQE63818.1 | -
L-Homoserine:NAD+ oxidoreductase | L-Homoserine + NAD <-> NADH + H+ + L-Aspartate4-semialdehyde | cytosol | 1.1.1.3 | UQE62714.1 | -
L-Homoserine:NADP+ oxidoreductase | NADP + L-Homoserine <-> NADPH + H+ + L-Aspartate4-semialdehyde | cytosol | 1.1.1.3 | UQE62714.1 | -
ATP:L-homoserine O-phosphotransferase | ATP + L-Homoserine -> O-Phospho-L-homoserine + ADP + H+ | cytosol | 2.7.1.39 | UQE62715.1 | -
O-phospho-L-homoserine phosphate-lyase (adding water;L-threonine-forming) | H2O + O-Phospho-L-homoserine -> Phosphate + L-Threonine | cytosol | 4.2.3.1, 4.2.99.2 | UQE63328.1 | -
L-threonine ammonia-lyase (2-oxobutanoate-forming) | L-Threonine -> 2-Oxobutyrate + NH3 | cytosol | 4.3.1.19 | UQE64047.1 | -
L-threonine acetaldehyde-lyase (glycine-forming) | L-Threonine <-> Glycine + Acetaldehyde | cytosol | 4.1.2.5 | UQE63438.1 | -
L-Allothreonine acetaldehyde-lyase | L-Allothreonine <-> Glycine + Acetaldehyde | cytosol | 4.1.2.48, 4.1.2.49, 4.1.2.5 | UQE63438.1 | -
5,10-Methylenetetrahydrofolate:glycine hydroxymethyltransferase | H2O + Glycine + 5-10-Methylenetetrahydrofolate -> L-Serine + Tetrahydrofolate | cytosol | 2.1.2.1 | - | -
L-serine ammonia-lyase | L-Serine -> NH3 + Pyruvate | cytosol | 4.2.1.13, 4.3.1.17, 4.3.1.19 | (UQE63097.1 and UQE63097.1) or UQE64047.1 | -
L-serine hydro-lyase [adding 1-C-(indol-3-yl)glycerol 3-phosphate; L-tryptophan and glyceraldehyde-3-phosphate-forming] | L-Serine + Indoleglycerol phosphate -> H2O + L-Tryptophan + Glyceraldehyde3-phosphate | cytosol | 4.2.1.20 | UQE63285.1 and UQE63284.1 | -
L-serine hydro-lyase (adding homocysteine; L-cystathionine-forming) | L-Serine + Homocysteine <-> (2R)-2-azaniumyl-4-{[(2R)-2-azaniumyl-2-carboxylatoethyl]sulfanyl}butanoate + H2O | cytosol | 4.2.1.22 | UQE63487.1 | -
S-aminomethyldihydrolipoylprotein:(6S)-tetrahydrofolate aminomethyltransferase (ammonia-forming) | S-Aminomethyldihydrolipoylprotein + Tetrahydrofolate -> NH3 + 5-10-Methylenetetrahydrofolate + Dihydrolipolprotein | cytosol | 2.1.2.10 | UQE62790.1 | -
dihydrolipoylprotein:NAD+ oxidoreductase | Dihydrolipolprotein + NAD <-> Lipoylprotein + NADH + H+ | cytosol | 1.8.1.4 | UQE63361.1 | -
Succinyl-CoA:glycine C-succinyl-transferase(decarboxylating) | Glycine + H+ + Succinyl-CoA -> CoA + CO2 + 5-Aminolevulinate | cytosol | 2.3.1.37 | - | -
O-phospho-L-serine phosphohydrolase | phosphoserine + H2O -> Phosphate + L-Serine | cytosol | 3.1.3.3 | UQE63420.1 | -
3-Phospho-D-glycerate:NAD+ 2-oxidoreductase | NAD + 3-Phosphoglycerate <-> 3-Phosphonooxypyruvate + NADH + H+ | cytosol | 1.1.1.95 | UQE62924.1 | -
3-Phosphoserine:2-oxoglutarate aminotransferase | 2-Oxoglutarate + phosphoserine <-> L-Glutamate + 3-Phosphonooxypyruvate | cytosol | 2.6.1.52 | UQE63591.1 | -
L-cystathionine cysteine-lyase (deaminating; 2-oxobutanoate-forming) | H2O + Cystathionine -> NH3 + L-Cysteine + 2-Oxobutyrate | cytosol | 4.4.1.1 | UQE63488.1 | -
choline dehydrogenase | NAD + Choline <-> Betaine aldehyde + NADH + H+ | cytosol | 1.1.1.1 | UQE62841.1 or UQE63663.1 | -
Trimethylaminoacetate:L-homosysteine S-methyltransferase | Homocysteine + BET -> L-Methionine + Dimethylglycine | cytosol | 2.1.1.5 | - | -
S-Adenosyl-L-methionine:glycine N-methyltransferase | S-Adenosyl-homocysteine + H+ + Sarcosine -> S-Adenosyl-L-methionine + Glycine | cytosol | 2.1.1.156, 2.1.1.162, 2.1.1.20 | - | -

Genes: UQE63097.1, UQE64047.1, UQE63361.1, UQE63820.1, UQE63819.1, UQE62714.1, UQE63818.1, UQE62715.1, UQE63420.1, UQE63328.1, UQE62924.1, UQE62790.1, UQE63488.1, UQE63438.1, UQE62841.1, UQE63663.1, UQE63285.1, UQE63284.1, UQE63591.1, UQE63487.1

Subsystem: Glycine, serine and threonine metabolism